# Cardiolipin Biosynthesis CL(12:0/i-12:0/i-12:0/24:0) (PW194621)

Organism: Homo sapiens
Category: Metabolic

## Summary
Cardiolipin (CL) is an important component of the inner mitochondrial membrane where it constitutes about 20% of the total lipid composition. It is essential for the optimal function of numerous enzymes that are involved in mitochondrial energy metabolism (Wikipedia). Cardiolipin biosynthesis occurs mainly in the mitochondria, but there also exists an alternative synthesis route for CDP-diacylglycerol that takes place in the endoplasmic reticulum. This second route may supplement this pathway. All membrane-localized enzymes are coloured dark green in the image. First, dihydroxyacetone phosphate (or glycerone phosphate) from glycolysis is used by the cytosolic enzyme glycerol-3-phosphate dehydrogenase [NAD(+)] to synthesize sn-glycerol 3-phosphate. Second, the mitochondrial outer membrane enzyme glycerol-3-phosphate acyltransferase esterifies an acyl-group to the sn-1 position of sn-glycerol 3-phosphate to form 1-acyl-sn-glycerol 3-phosphate (lysophosphatidic acid or LPA). Third, the enzyme 1-acyl-sn-glycerol-3-phosphate acyltransferase converts LPA into phosphatidic acid (PA or 1,2-diacyl-sn-glycerol 3-phosphate) by esterifying an acyl-group to the sn-2 position of the glycerol backbone. PA is then transferred to the inner mitochondrial membrane to continue cardiolipin synthesis. Fourth, magnesium-dependent phosphatidate cytidylyltransferase catalyzes the conversion of PA into CDP-diacylglycerol. Fifth, CDP-diacylglycerol--glycerol-3-phosphate 3-phosphatidyltransferase synthesizes phosphatidylglycerophosphate (PGP). Sixth, phosphatidylglycerophosphatase and protein-tyrosine phosphatase dephosphorylates PGP to form phosphatidylglycerol (PG). Last, cardiolipin synthase catalyzes the synthesis of cardiolipin by transferring a phosphatidyl group from a second CDP-diacylglycerol to PG. It requires a divalent metal cation cofactor.

## Reactions among these elements
1. Dihydroxyacetone phosphate + NADH => Glycerol 3-phosphate + NAD; enzyme: Glycerol-3-phosphate dehydrogenase [NAD(+)], cytoplasmic (GPD1)
2. Lauroyl-CoA + Glycerol 3-phosphate => Coenzyme A + LysoPA(12:0/0:0); enzyme: Glycerol-3-phosphate acyltransferase (GPAM), glycerol-3-phosphate acyltransferase

## Proteins
Glycerol-3-phosphate dehydrogenase [NAD(+)], cytoplasmic (GPD1, P21695); 1-Acyl-sn-glycerol-3-phosphate acyltransferase epsilon (AGPAT5, Q9NUQ2); Phosphatidate cytidylyltransferase 2 (CDS2, O95674); CDP-diacylglycerol--glycerol-3-phosphate 3-phosphatidyltransferase, mitochondrial (PGS1, Q32NB8); Phosphatidylglycerophosphatase and protein-tyrosine phosphatase 1 (PTPMT1, Q8WUK0); Cardiolipin synthase (CRLS1, Q9UJA2); Glycerol-3-phosphate acyltransferase

## Genes in the diagram
GPAM

## Metabolites
Coenzyme A; Cytidine monophosphate; Cytidine triphosphate; Dihydroxyacetone phosphate; Glycerol 3-phosphate; Hydrogen Ion; Isododecanoyl-CoA; Lauroyl-CoA; LysoPA(12:0/0:0); NAD; NADH; PG(16:0/16:0); Phosphate; Pyrophosphate; Water

## References
PMID 16678169, PMID 21173190, PMID 22409430, PMID 18238778, PMID 16460752